Formation and hydrolysis of cholesterol esters in Homo sapiens
Subsystem of model (SysBioChalmers/EnzymeConstrained_humanModels), a genome-scale metabolic model of Homo sapiens. It holds 126 reactions and 4 genes.

- cholesterol-ester pool -> 0.0001 cholesterol-ester-10,13,16,19-docosa + 0.0001 cholesterol-ester-10,13,16-docosa + 0.0001 cholesterol-ester-10-hepta + 0.0001 cholesterol-ester-11,14,17-eico + 0.0001 cholesterol-ester-11,14-eicosa + 0.0001 cholesterol-ester-11-docose + 0.0001 cholesterol-ester-11-eico + 0.0001 cholesterol-ester-12,15,18,21-tetracosa + 0.0001 cholesterol-ester-13,16,19-doco + 0.0001 cholesterol-ester-13,16-docosa + 0.0001 cholesterol-ester-13-docose + 0.0001 cholesterol-ester-13-eicose + 0.0001 cholesterol-ester-13-octade + 0.0001 cholesterol-ester-15-tetra + 0.0041 cholesterol-ester-4,7,10,13,16,19-doco + 0.0001 cholesterol-ester-4,7,10,13,16-docosa + 0.0071 cholesterol-ester-5,8,11,14,17-eico + 0.0001 cholesterol-ester-5,8,11-eico + 0.0001 cholesterol-ester-5-tetra + 0.0001 cholesterol-ester-6,9,12,15,18,21-tetra + 0.0001 cholesterol-ester-6,9,12,15,18-tetraco + 0.0001 cholesterol-ester-6,9,12,15-octa + 0.0001 cholesterol-ester-6,9-octa + 0.0001 cholesterol-ester-7,10,13,16,19-docosa + 0.0001 cholesterol-ester-7,10,13,16-docosa + 0.0406 cholesterol-ester-7-hexa + 0.0001 cholesterol-ester-7-octade + 0.0001 cholesterol-ester-7-tetrade + 0.0001 cholesterol-ester-8,11,14,17-eico + 0.0001 cholesterol-ester-8,11-eico + 0.0001 cholesterol-ester-9,12,15,18,21-tetra + 0.0001 cholesterol-ester-9,12,15,18-tetraco + 0.0001 cholesterol-ester-9-eicose + 0.0001 cholesterol-ester-9-heptade + 0.0001 cholesterol-ester-9-octa + 0.0001 cholesterol-ester-9-tetrade + 0.0518 cholesterol-ester-arach + 0.0001 cholesterol-ester-cis-vac + 0.005 cholesterol-ester-dihomo-gamma + 0.0001 cholesterol-ester-docosa + 0.0001 cholesterol-ester-eico + 0.0001 cholesterol-ester-gamma-lin + 0.0001 cholesterol-ester-heneico + 0.0001 cholesterol-ester-hepta + 0.0001 cholesterol-ester-hexacosa + 0.0001 cholesterol-ester-hexecose + 0.0001 cholesterol-ester-laur + 0.5254 cholesterol-ester-lin + 0.0061 cholesterol-ester-linolen + 0.0081 cholesterol-ester-myrist + 0.0001 cholesterol-ester-nanode + 0.1958 cholesterol-ester-ol + 0.138 cholesterol-ester-palm + 0.0001 cholesterol-ester-palmn + 0.0001 cholesterol-ester-penta + 0.0132 cholesterol-ester-stea + 0.0001 cholesterol-ester-tetraco + 0.0001 cholesterol-ester-trico + 0.0001 cholesterol-ester-tridec in the lysosome. HMR_3537, no gene assigned.
- cholesterol-ester-4,7,10,13,16,19-doco + H2O -> cholesterol + DHA + H+ in the lysosome. HMR_3581 (EC 3.1.1.13), encoded by LIPA or CEL.
- cholesterol-ester-5,8,11,14,17-eico + H2O -> cholesterol + EPA + H+ in the lysosome. HMR_3577 (EC 3.1.1.13), encoded by LIPA or CEL.
- cholesterol-ester-7-hexa + H2O -> 7-palmitoleic acid + cholesterol + H+ in the lysosome. HMR_3546 (EC 3.1.1.13), encoded by LIPA or CEL.
- cholesterol-ester-arach + H2O -> arachidonate + cholesterol + H+ in the lysosome. HMR_3589 (EC 3.1.1.13), encoded by LIPA or CEL. PMID 11230747, 8112342.
- cholesterol-ester-dihomo-gamma + H2O -> cholesterol + dihomo-gamma-linolenate + H+ in the lysosome. HMR_3588 (EC 3.1.1.13), encoded by LIPA or CEL.
- cholesterol-ester-lin + H2O -> cholesterol + H+ + linoleate in the lysosome. HMR_3586 (EC 3.1.1.13), encoded by LIPA or CEL. PMID 11230747, 8112342.
- cholesterol-ester-linolen + H2O -> cholesterol + H+ + linolenate in the lysosome. HMR_3574 (EC 3.1.1.13), encoded by LIPA or CEL.
- cholesterol-ester-myrist + H2O -> cholesterol + H+ + myristic acid in the lysosome. HMR_3540 (EC 3.1.1.13), encoded by LIPA or CEL.
- cholesterol-ester-ol + H2O -> cholesterol + H+ + oleate in the lysosome. HMR_3552 (EC 3.1.1.13), encoded by LIPA or CEL. PMID 11230747, 8112342.
- cholesterol-ester-palm + H2O -> cholesterol + H+ + palmitate in the lysosome. HMR_3545 (EC 3.1.1.13), encoded by LIPA or CEL. PMID 11230747, 8112342.
- cholesterol-ester-stea + H2O -> cholesterol + H+ + stearate in the lysosome. HMR_3551 (EC 3.1.1.13), encoded by LIPA or CEL. PMID 11230747, 8112342.
- cholesterol + lauroyl-CoA -> cholesterol-ester-laur + CoA in the endoplasmic reticulum. Acyl Coenzyme A:Cholesterol O-Acyltransferase (EC 2.3.1.26), encoded by SOAT1 or SOAT2.
- cholesterol-ester-laur + H2O -> cholesterol + H+ + lauric acid in the endoplasmic reticulum. Steryl-Ester Acylhydrolase (EC 3.1.1.13), encoded by LIPA or CEL.
- cholesterol + tridecanoyl-CoA -> cholesterol-ester-tridec + CoA in the endoplasmic reticulum. Acyl Coenzyme A:Cholesterol O-Acyltransferase (EC 2.3.1.26), encoded by SOAT1 or SOAT2.
- cholesterol-ester-tridec + H2O -> cholesterol + H+ + tridecylic acid in the endoplasmic reticulum. Steryl-Ester Acylhydrolase (EC 3.1.1.13), encoded by LIPA or CEL.
- cholesterol + myristoyl-CoA -> cholesterol-ester-myrist + CoA in the endoplasmic reticulum. Acyl Coenzyme A:Cholesterol O-Acyltransferase (EC 2.3.1.26), encoded by SOAT1 or SOAT2.
- cholesterol-ester-myrist + H2O -> cholesterol + H+ + myristic acid in the endoplasmic reticulum. Steryl-Ester Acylhydrolase (EC 3.1.1.13), encoded by LIPA or CEL.
- (9E)-tetradecenoyl-CoA + cholesterol -> cholesterol-ester-9-tetrade + CoA in the endoplasmic reticulum. Acyl Coenzyme A:Cholesterol O-Acyltransferase (EC 2.3.1.26), encoded by SOAT1 or SOAT2.
- cholesterol-ester-9-tetrade + H2O -> (9E)-tetradecenoic acid + cholesterol + H+ in the endoplasmic reticulum. Steryl-Ester Acylhydrolase (EC 3.1.1.13), encoded by LIPA or CEL.
- (7Z)-tetradecenoyl-CoA + cholesterol -> cholesterol-ester-7-tetrade + CoA in the endoplasmic reticulum. Acyl Coenzyme A:Cholesterol O-Acyltransferase (EC 2.3.1.26), encoded by SOAT1 or SOAT2.
- cholesterol-ester-7-tetrade + H2O -> (7Z)-tetradecenoic acid + cholesterol + H+ in the endoplasmic reticulum. Steryl-Ester Acylhydrolase (EC 3.1.1.13), encoded by LIPA or CEL.
- 5-tetradecenoyl-CoA + cholesterol -> cholesterol-ester-5-tetra + CoA in the endoplasmic reticulum. Acyl Coenzyme A:Cholesterol O-Acyltransferase (EC 2.3.1.26), encoded by SOAT1 or SOAT2.
- cholesterol-ester-5-tetra + H2O -> cholesterol + H+ + physeteric acid in the endoplasmic reticulum. Steryl-Ester Acylhydrolase (EC 3.1.1.13), encoded by LIPA or CEL.
- cholesterol + pentadecanoyl-CoA -> cholesterol-ester-penta + CoA in the endoplasmic reticulum. Acyl Coenzyme A:Cholesterol O-Acyltransferase (EC 2.3.1.26), encoded by SOAT1 or SOAT2.
- cholesterol-ester-penta + H2O -> cholesterol + H+ + pentadecylic acid in the endoplasmic reticulum. Steryl-Ester Acylhydrolase (EC 3.1.1.13), encoded by LIPA or CEL.
- cholesterol + palmitoyl-CoA -> cholesterol-ester-palm + CoA in the endoplasmic reticulum. HMR_3632 (EC 2.3.1.26), encoded by SOAT1 or SOAT2. PMID 2760547, 7822296, 9242919.
- cholesterol-ester-palm + H2O -> cholesterol + H+ + palmitate in the endoplasmic reticulum. HMR_3691 (EC 3.1.1.13), encoded by LIPA or CEL. PMID 11230747, 8112342.
- 7-hexadecenoyl-CoA + cholesterol -> cholesterol-ester-7-hexa + CoA in the endoplasmic reticulum. Acyl Coenzyme A:Cholesterol O-Acyltransferase (EC 2.3.1.26), encoded by SOAT1 or SOAT2.
- cholesterol-ester-7-hexa + H2O -> 7-palmitoleic acid + cholesterol + H+ in the endoplasmic reticulum. Steryl-Ester Acylhydrolase (EC 3.1.1.13), encoded by LIPA or CEL.
- cholesterol + palmitoleoyl-CoA -> cholesterol-ester-palmn + CoA in the endoplasmic reticulum. HMR_3634 (EC 2.3.1.26), encoded by SOAT1 or SOAT2. PMID 2760547, 7822296, 9242919.
- cholesterol-ester-palmn + H2O -> cholesterol + palmitolate in the endoplasmic reticulum. HMR_3693 (EC 3.1.1.13), encoded by LIPA or CEL. PMID 11230747, 8112342.
- cholesterol + heptadecanoyl-CoA -> cholesterol-ester-hepta + CoA in the endoplasmic reticulum. Acyl Coenzyme A:Cholesterol O-Acyltransferase (EC 2.3.1.26), encoded by SOAT1 or SOAT2.
- cholesterol-ester-hepta + H2O -> cholesterol + H+ + margaric acid in the endoplasmic reticulum. Steryl-Ester Acylhydrolase (EC 3.1.1.13), encoded by LIPA or CEL.
- (10Z)-heptadecenoyl-CoA + cholesterol -> cholesterol-ester-10-hepta + CoA in the endoplasmic reticulum. Acyl Coenzyme A:Cholesterol O-Acyltransferase (EC 2.3.1.26), encoded by SOAT1 or SOAT2.
- cholesterol-ester-10-hepta + H2O -> (10Z)-heptadecenoic acid + cholesterol + H+ in the endoplasmic reticulum. Steryl-Ester Acylhydrolase (EC 3.1.1.13), encoded by LIPA or CEL.
- 9-heptadecenoyl-CoA + cholesterol -> cholesterol-ester-9-heptade + CoA in the endoplasmic reticulum. Acyl Coenzyme A:Cholesterol O-Acyltransferase (EC 2.3.1.26), encoded by SOAT1 or SOAT2.
- cholesterol-ester-9-heptade + H2O -> 9-heptadecylenic acid + cholesterol + H+ in the endoplasmic reticulum. Steryl-Ester Acylhydrolase (EC 3.1.1.13), encoded by LIPA or CEL.
- cholesterol + stearoyl-CoA -> cholesterol-ester-stea + CoA in the endoplasmic reticulum. HMR_3638 (EC 2.3.1.26), encoded by SOAT1 or SOAT2. PMID 2760547, 7822296, 9242919.
- cholesterol-ester-stea + H2O -> cholesterol + H+ + stearate in the endoplasmic reticulum. HMR_3697 (EC 3.1.1.13), encoded by LIPA or CEL. PMID 11230747, 8112342.
- (13Z)-octadecenoyl-CoA + cholesterol -> cholesterol-ester-13-octade + CoA in the endoplasmic reticulum. Acyl Coenzyme A:Cholesterol O-Acyltransferase (EC 2.3.1.26), encoded by SOAT1 or SOAT2.
- cholesterol-ester-13-octade + H2O -> (13Z)-octadecenoic acid + cholesterol + H+ in the endoplasmic reticulum. Steryl-Ester Acylhydrolase (EC 3.1.1.13), encoded by LIPA or CEL.
- cholesterol + cis-vaccenoyl-CoA -> cholesterol-ester-cis-vac + CoA in the endoplasmic reticulum. Acyl Coenzyme A:Cholesterol O-Acyltransferase (EC 2.3.1.26), encoded by SOAT1 or SOAT2.
- cholesterol-ester-cis-vac + H2O -> cholesterol + cis-vaccenic acid + H+ in the endoplasmic reticulum. Steryl-Ester Acylhydrolase (EC 3.1.1.13), encoded by LIPA or CEL.
- cholesterol + oleoyl-CoA -> cholesterol-ester-ol + CoA in the endoplasmic reticulum. HMR_3641 (EC 2.3.1.26), encoded by SOAT1 or SOAT2. PMID 2760547, 7822296, 9242919.
- cholesterol-ester-ol + H2O -> cholesterol + H+ + oleate in the endoplasmic reticulum. HMR_3700 (EC 3.1.1.13), encoded by LIPA or CEL. PMID 11230747, 8112342.
- (9E)-octadecenoyl-CoA + cholesterol -> cholesterol-ester-9-octa + CoA in the endoplasmic reticulum. Acyl Coenzyme A:Cholesterol O-Acyltransferase (EC 2.3.1.26), encoded by SOAT1 or SOAT2.
- cholesterol-ester-9-octa + H2O -> cholesterol + elaidate + H+ in the endoplasmic reticulum. Steryl-Ester Acylhydrolase (EC 3.1.1.13), encoded by LIPA or CEL.
- (7Z)-octadecenoyl-CoA + cholesterol -> cholesterol-ester-7-octade + CoA in the endoplasmic reticulum. HMR_3643 (EC 2.3.1.26), encoded by SOAT1 or SOAT2.
- (6Z,9Z)-octadecadienoyl-CoA + cholesterol -> cholesterol-ester-6,9-octa + CoA in the endoplasmic reticulum. Acyl Coenzyme A:Cholesterol O-Acyltransferase (EC 2.3.1.26), encoded by SOAT1 or SOAT2.
- cholesterol-ester-6,9-octa + H2O -> (6Z,9Z)-octadecadienoic acid + cholesterol + H+ in the endoplasmic reticulum. Steryl-Ester Acylhydrolase (EC 3.1.1.13), encoded by LIPA or CEL.
- cholesterol + nonadecanoyl-CoA -> cholesterol-ester-nanode + CoA in the endoplasmic reticulum. Acyl Coenzyme A:Cholesterol O-Acyltransferase (EC 2.3.1.26), encoded by SOAT1 or SOAT2.
- cholesterol-ester-nanode + H2O -> cholesterol + H+ + nonadecylic acid in the endoplasmic reticulum. Steryl-Ester Acylhydrolase (EC 3.1.1.13), encoded by LIPA or CEL.
- cholesterol + eicosanoyl-CoA -> cholesterol-ester-eico + CoA in the endoplasmic reticulum. Acyl Coenzyme A:Cholesterol O-Acyltransferase (EC 2.3.1.26), encoded by SOAT1 or SOAT2.
- cholesterol-ester-eico + H2O -> cholesterol + eicosanoate + H+ in the endoplasmic reticulum. Steryl-Ester Acylhydrolase (EC 3.1.1.13), encoded by LIPA or CEL.
- (13Z)-eicosenoyl-CoA + cholesterol -> cholesterol-ester-13-eicose + CoA in the endoplasmic reticulum. Acyl Coenzyme A:Cholesterol O-Acyltransferase (EC 2.3.1.26), encoded by SOAT1 or SOAT2.
- cholesterol-ester-13-eicose + H2O -> (13Z)-eicosenoic acid + cholesterol + H+ in the endoplasmic reticulum. Steryl-Ester Acylhydrolase (EC 3.1.1.13), encoded by LIPA or CEL.
- (11Z)-eicosenoyl-CoA + cholesterol -> cholesterol-ester-11-eico + CoA in the endoplasmic reticulum. Acyl Coenzyme A:Cholesterol O-Acyltransferase (EC 2.3.1.26), encoded by SOAT1 or SOAT2.
- cholesterol-ester-11-eico + H2O -> cholesterol + cis-gondoic acid in the endoplasmic reticulum. Steryl-Ester Acylhydrolase (EC 3.1.1.13), encoded by LIPA or CEL.
- 9-eicosenoyl-CoA + cholesterol -> cholesterol-ester-9-eicose + CoA in the endoplasmic reticulum. Acyl Coenzyme A:Cholesterol O-Acyltransferase (EC 2.3.1.26), encoded by SOAT1 or SOAT2.
- cholesterol-ester-9-eicose + H2O -> 9-eicosenoic acid + cholesterol + H+ in the endoplasmic reticulum. Steryl-Ester Acylhydrolase (EC 3.1.1.13), encoded by LIPA or CEL.
- (8Z,11Z)-eicosadienoyl-CoA + cholesterol -> cholesterol-ester-8,11-eico + CoA in the endoplasmic reticulum. Acyl Coenzyme A:Cholesterol O-Acyltransferase (EC 2.3.1.26), encoded by SOAT1 or SOAT2.
- cholesterol-ester-8,11-eico + H2O -> 8,11-eicosadienoic acid + cholesterol + H+ in the endoplasmic reticulum. Steryl-Ester Acylhydrolase (EC 3.1.1.13), encoded by LIPA or CEL.
- (5Z,8Z,11Z)-eicosatrienoyl-CoA + cholesterol -> cholesterol-ester-5,8,11-eico + CoA in the endoplasmic reticulum. Acyl Coenzyme A:Cholesterol O-Acyltransferase (EC 2.3.1.26), encoded by SOAT1 or SOAT2.
- cholesterol-ester-5,8,11-eico + H2O -> cholesterol + mead acid in the endoplasmic reticulum. Steryl-Ester Acylhydrolase (EC 3.1.1.13), encoded by LIPA or CEL.
- cholesterol + heneicosanoyl-CoA -> cholesterol-ester-heneico + CoA in the endoplasmic reticulum. Acyl Coenzyme A:Cholesterol O-Acyltransferase (EC 2.3.1.26), encoded by SOAT1 or SOAT2.
- cholesterol-ester-heneico + H2O -> cholesterol + H+ + henicosanoic acid in the endoplasmic reticulum. Steryl-Ester Acylhydrolase (EC 3.1.1.13), encoded by LIPA or CEL.
- cholesterol + docosanoyl-CoA -> cholesterol-ester-docosa + CoA in the endoplasmic reticulum. Acyl Coenzyme A:Cholesterol O-Acyltransferase (EC 2.3.1.26), encoded by SOAT1 or SOAT2.
- cholesterol-ester-docosa + H2O -> behenic acid + cholesterol + H+ in the endoplasmic reticulum. Steryl-Ester Acylhydrolase (EC 3.1.1.13), encoded by LIPA or CEL.
- (13Z)-docosenoyl-CoA + cholesterol -> cholesterol-ester-13-docose + CoA in the endoplasmic reticulum. Acyl Coenzyme A:Cholesterol O-Acyltransferase (EC 2.3.1.26), encoded by SOAT1 or SOAT2.
- cholesterol-ester-13-docose + H2O -> cholesterol + cis-erucic acid + H+ in the endoplasmic reticulum. Steryl-Ester Acylhydrolase (EC 3.1.1.13), encoded by LIPA or CEL.
- (11Z)-docosenoyl-CoA + cholesterol -> cholesterol-ester-11-docose + CoA in the endoplasmic reticulum. Acyl Coenzyme A:Cholesterol O-Acyltransferase (EC 2.3.1.26), encoded by SOAT1 or SOAT2.
- cholesterol-ester-11-docose + H2O -> cholesterol + cis-cetoleic acid + H+ in the endoplasmic reticulum. Steryl-Ester Acylhydrolase (EC 3.1.1.13), encoded by LIPA or CEL.
- cholesterol + tricosanoyl-CoA -> cholesterol-ester-trico + CoA in the endoplasmic reticulum. Acyl Coenzyme A:Cholesterol O-Acyltransferase (EC 2.3.1.26), encoded by SOAT1 or SOAT2.
- cholesterol-ester-trico + H2O -> cholesterol + H+ + tricosanoic acid in the endoplasmic reticulum. Steryl-Ester Acylhydrolase (EC 3.1.1.13), encoded by LIPA or CEL.
- cholesterol + tetracosanoyl-CoA -> cholesterol-ester-tetraco + CoA in the endoplasmic reticulum. Acyl Coenzyme A:Cholesterol O-Acyltransferase (EC 2.3.1.26), encoded by SOAT1 or SOAT2.
- cholesterol-ester-tetraco + H2O -> cholesterol + H+ + lignocerate in the endoplasmic reticulum. Steryl-Ester Acylhydrolase (EC 3.1.1.13), encoded by LIPA or CEL.
- (15Z)-tetracosenoyl-CoA + cholesterol -> cholesterol-ester-15-tetra + CoA in the endoplasmic reticulum. Acyl Coenzyme A:Cholesterol O-Acyltransferase (EC 2.3.1.26), encoded by SOAT1 or SOAT2.
- cholesterol-ester-15-tetra + H2O -> cholesterol + H+ + nervonic acid in the endoplasmic reticulum. Steryl-Ester Acylhydrolase (EC 3.1.1.13), encoded by LIPA or CEL.
- cholesterol + hexacosanoyl-CoA -> cholesterol-ester-hexacosa + CoA in the endoplasmic reticulum. Acyl Coenzyme A:Cholesterol O-Acyltransferase (EC 2.3.1.26), encoded by SOAT1 or SOAT2.
- cholesterol-ester-hexacosa + H2O -> cerotic acid + cholesterol + H+ in the endoplasmic reticulum. Steryl-Ester Acylhydrolase (EC 3.1.1.13), encoded by LIPA or CEL.
- cholesterol + hexacosenoyl-CoA -> cholesterol-ester-hexecose + CoA in the endoplasmic reticulum. Acyl Coenzyme A:Cholesterol O-Acyltransferase (EC 2.3.1.26), encoded by SOAT1 or SOAT2.
- cholesterol-ester-hexecose + H2O -> cholesterol + H+ + ximenic acid in the endoplasmic reticulum. Steryl-Ester Acylhydrolase (EC 3.1.1.13), encoded by LIPA or CEL.
- cholesterol + linolenoyl-CoA -> cholesterol-ester-linolen + CoA in the endoplasmic reticulum. HMR_3661 (EC 2.3.1.26), encoded by SOAT1 or SOAT2. PMID 2760547, 7822296, 9242919.
- cholesterol-ester-linolen + H2O -> cholesterol + H+ + linolenate in the endoplasmic reticulum. HMR_3720 (EC 3.1.1.13), encoded by LIPA or CEL. PMID 11230747, 8112342.
- (6Z,9Z,12Z,15Z)-octadecatetraenoyl-CoA + cholesterol -> cholesterol-ester-6,9,12,15-octa + CoA in the endoplasmic reticulum. Acyl Coenzyme A:Cholesterol O-Acyltransferase (EC 2.3.1.26), encoded by SOAT1 or SOAT2.
- cholesterol-ester-6,9,12,15-octa + H2O -> cholesterol + H+ + stearidonic acid in the endoplasmic reticulum. Steryl-Ester Acylhydrolase (EC 3.1.1.13), encoded by LIPA or CEL.
- (8Z,11Z,14Z,17Z)-eicosatetraenoyl-CoA + cholesterol -> cholesterol-ester-8,11,14,17-eico + CoA in the endoplasmic reticulum. Acyl Coenzyme A:Cholesterol O-Acyltransferase (EC 2.3.1.26), encoded by SOAT1 or SOAT2.
- cholesterol-ester-8,11,14,17-eico + H2O -> cholesterol + H+ + omega-3-arachidonic acid in the endoplasmic reticulum. Steryl-Ester Acylhydrolase (EC 3.1.1.13), encoded by LIPA or CEL.
- (5Z,8Z,11Z,14Z,17Z)-eicosapentaenoyl-CoA + cholesterol -> cholesterol-ester-5,8,11,14,17-eico + CoA in the endoplasmic reticulum. Acyl Coenzyme A:Cholesterol O-Acyltransferase (EC 2.3.1.26), encoded by SOAT1 or SOAT2.
- cholesterol-ester-5,8,11,14,17-eico + H2O -> cholesterol + EPA + H+ in the endoplasmic reticulum. Steryl-Ester Acylhydrolase (EC 3.1.1.13), encoded by LIPA or CEL.
- (7Z,10Z,13Z,16Z,19Z)-docosapentaenoyl-CoA + cholesterol -> cholesterol-ester-7,10,13,16,19-docosa + CoA in the endoplasmic reticulum. Acyl Coenzyme A:Cholesterol O-Acyltransferase (EC 2.3.1.26), encoded by SOAT1 or SOAT2.
- cholesterol-ester-7,10,13,16,19-docosa + H2O -> cholesterol + DPA + H+ in the endoplasmic reticulum. Steryl-Ester Acylhydrolase (EC 3.1.1.13), encoded by LIPA or CEL.
- (9Z,12Z,15Z,18Z,21Z)-tetracosapentaenoyl-CoA + cholesterol -> cholesterol-ester-9,12,15,18,21-tetra + CoA in the endoplasmic reticulum. Acyl Coenzyme A:Cholesterol O-Acyltransferase (EC 2.3.1.26), encoded by SOAT1 or SOAT2.
- cholesterol-ester-9,12,15,18,21-tetra + H2O -> (9Z,12Z,15Z,18Z,21Z)-TPA + cholesterol + H+ in the endoplasmic reticulum. Steryl-Ester Acylhydrolase (EC 3.1.1.13), encoded by LIPA or CEL.
- (6Z,9Z,12Z,15Z,18Z,21Z)-tetracosahexaenoyl-CoA + cholesterol -> cholesterol-ester-6,9,12,15,18,21-tetra + CoA in the endoplasmic reticulum. Acyl Coenzyme A:Cholesterol O-Acyltransferase (EC 2.3.1.26), encoded by SOAT1 or SOAT2.
- cholesterol-ester-6,9,12,15,18,21-tetra + H2O -> (6Z,9Z,12Z,15Z,18Z,21Z)-THA + cholesterol + H+ in the endoplasmic reticulum. Steryl-Ester Acylhydrolase (EC 3.1.1.13), encoded by LIPA or CEL.
- (4Z,7Z,10Z,13Z,16Z,19Z)-docosahexaenoyl-CoA + cholesterol -> cholesterol-ester-4,7,10,13,16,19-doco + CoA in the endoplasmic reticulum. Acyl Coenzyme A:Cholesterol O-Acyltransferase (EC 2.3.1.26), encoded by SOAT1 or SOAT2.
- cholesterol-ester-4,7,10,13,16,19-doco + H2O -> cholesterol + DHA + H+ in the endoplasmic reticulum. Steryl-Ester Acylhydrolase (EC 3.1.1.13), encoded by LIPA or CEL.
- (11Z,14Z,17Z)-eicosatrienoyl-CoA + cholesterol -> cholesterol-ester-11,14,17-eico + CoA in the endoplasmic reticulum. Acyl Coenzyme A:Cholesterol O-Acyltransferase (EC 2.3.1.26), encoded by SOAT1 or SOAT2.
- cholesterol-ester-11,14,17-eico + H2O -> (11Z,14Z,17Z)-eicosatrienoic acid + cholesterol + H+ in the endoplasmic reticulum. Steryl-Ester Acylhydrolase (EC 3.1.1.13), encoded by LIPA or CEL.
- 13,16,19-docosatrienoyl-CoA + cholesterol -> cholesterol-ester-13,16,19-doco + CoA in the endoplasmic reticulum. Acyl Coenzyme A:Cholesterol O-Acyltransferase (EC 2.3.1.26), encoded by SOAT1 or SOAT2.
- cholesterol-ester-13,16,19-doco + H2O -> 13,16,19-docosatrienoic acid + cholesterol + H+ in the endoplasmic reticulum. Steryl-Ester Acylhydrolase (EC 3.1.1.13), encoded by LIPA or CEL.
- 10,13,16,19-docosatetraenoyl-CoA + cholesterol -> cholesterol-ester-10,13,16,19-docosa + CoA in the endoplasmic reticulum. HMR_3671 (EC 2.3.1.26), encoded by SOAT1 or SOAT2.
- 12,15,18,21-tetracosatetraenoyl-CoA + cholesterol -> cholesterol-ester-12,15,18,21-tetracosa + CoA in the endoplasmic reticulum. HMR_3672 (EC 2.3.1.26), encoded by SOAT1 or SOAT2.
- cholesterol + linoleoyl-CoA -> cholesterol-ester-lin + CoA in the endoplasmic reticulum. HMR_3673 (EC 2.3.1.26), encoded by SOAT1 or SOAT2. PMID 2760547, 7822296, 9242919.
- cholesterol-ester-lin + H2O -> cholesterol + H+ + linoleate in the endoplasmic reticulum. HMR_3732 (EC 3.1.1.13), encoded by LIPA or CEL. PMID 11230747, 8112342.
- cholesterol + gamma-linolenoyl-CoA -> cholesterol-ester-gamma-lin + CoA in the endoplasmic reticulum. HMR_3674 (EC 2.3.1.26), encoded by SOAT1 or SOAT2. PMID 2760547, 7822296, 9242919.
- cholesterol-ester-gamma-lin + H2O -> cholesterol + gamma-linolenate + H+ in the endoplasmic reticulum. HMR_3733 (EC 3.1.1.13), encoded by LIPA or CEL. PMID 11230747, 8112342.
- cholesterol + dihomo-gamma-linolenoyl-CoA -> cholesterol-ester-dihomo-gamma + CoA in the endoplasmic reticulum. Acyl Coenzyme A:Cholesterol O-Acyltransferase (EC 2.3.1.26), encoded by SOAT1 or SOAT2.
- cholesterol-ester-dihomo-gamma + H2O -> cholesterol + dihomo-gamma-linolenate + H+ in the endoplasmic reticulum. Steryl-Ester Acylhydrolase (EC 3.1.1.13), encoded by LIPA or CEL.
- arachidonyl-CoA + cholesterol -> cholesterol-ester-arach + CoA in the endoplasmic reticulum. HMR_3676 (EC 2.3.1.26), encoded by SOAT1 or SOAT2. PMID 2760547, 7822296, 9242919.
- cholesterol-ester-arach + H2O -> arachidonate + cholesterol + H+ in the endoplasmic reticulum. HMR_3735 (EC 3.1.1.13), encoded by LIPA or CEL. PMID 11230747, 8112342.
- (7Z,10Z,13Z,16Z)-docosatetraenoyl-CoA + cholesterol -> cholesterol-ester-7,10,13,16-docosa + CoA in the endoplasmic reticulum. Acyl Coenzyme A:Cholesterol O-Acyltransferase (EC 2.3.1.26), encoded by SOAT1 or SOAT2.
- cholesterol-ester-7,10,13,16-docosa + H2O -> adrenic acid + cholesterol + H+ in the endoplasmic reticulum. Steryl-Ester Acylhydrolase (EC 3.1.1.13), encoded by LIPA or CEL.
- (9Z,12Z,15Z,18Z)-tetracosatetraenoyl-CoA + cholesterol -> cholesterol-ester-9,12,15,18-tetraco + CoA in the endoplasmic reticulum. Acyl Coenzyme A:Cholesterol O-Acyltransferase (EC 2.3.1.26), encoded by SOAT1 or SOAT2.
- cholesterol-ester-9,12,15,18-tetraco + H2O -> (9Z,12Z,15Z,18Z)-TTA + cholesterol + H+ in the endoplasmic reticulum. Steryl-Ester Acylhydrolase (EC 3.1.1.13), encoded by LIPA or CEL.
- (6Z,9Z,12Z,15Z,18Z)-tetracosapentaenoyl-CoA + cholesterol -> cholesterol-ester-6,9,12,15,18-tetraco + CoA in the endoplasmic reticulum. Acyl Coenzyme A:Cholesterol O-Acyltransferase (EC 2.3.1.26), encoded by SOAT1 or SOAT2.
- cholesterol-ester-6,9,12,15,18-tetraco + H2O -> (6Z,9Z,12Z,15Z,18Z)-TPA + cholesterol + H+ in the endoplasmic reticulum. Steryl-Ester Acylhydrolase (EC 3.1.1.13), encoded by LIPA or CEL.
- (4Z,7Z,10Z,13Z,16Z)-docosapentaenoyl-CoA + cholesterol -> cholesterol-ester-4,7,10,13,16-docosa + CoA in the endoplasmic reticulum. Acyl Coenzyme A:Cholesterol O-Acyltransferase (EC 2.3.1.26), encoded by SOAT1 or SOAT2.
- cholesterol-ester-4,7,10,13,16-docosa + H2O -> (4Z,7Z,10Z,13Z,16Z)-DPA + cholesterol + H+ in the endoplasmic reticulum. Steryl-Ester Acylhydrolase (EC 3.1.1.13), encoded by LIPA or CEL.
- (11Z,14Z)-eicosadienoyl-CoA + cholesterol -> cholesterol-ester-11,14-eicosa + CoA in the endoplasmic reticulum. Acyl Coenzyme A:Cholesterol O-Acyltransferase (EC 2.3.1.26), encoded by SOAT1 or SOAT2.
- cholesterol-ester-11,14-eicosa + H2O -> (11Z,14Z)-eicosadienoic acid + cholesterol + H+ in the endoplasmic reticulum. Steryl-Ester Acylhydrolase (EC 3.1.1.13), encoded by LIPA or CEL.
- (13Z,16Z)-docosadienoyl-CoA + cholesterol -> cholesterol-ester-13,16-docosa + CoA in the endoplasmic reticulum. Acyl Coenzyme A:Cholesterol O-Acyltransferase (EC 2.3.1.26), encoded by SOAT1 or SOAT2.
- cholesterol-ester-13,16-docosa + H2O -> (13Z,16Z)-docosadienoic acid + cholesterol + H+ in the endoplasmic reticulum. Steryl-Ester Acylhydrolase (EC 3.1.1.13), encoded by LIPA or CEL.
- 10,13,16-docosatrienoyl-CoA + cholesterol -> cholesterol-ester-10,13,16-docosa + CoA in the endoplasmic reticulum. HMR_3683 (EC 2.3.1.26), encoded by SOAT1 or SOAT2.